79880.20 (emmamglass/ProbioticsAndWomensHealth): Propanoate metabolism
Organism: Shouchella clausii
9 reactions and 12 genes.
The model file names no subsystems; reactions are grouped by the subsystem or pathway that their identifiers have in BiGG, VMH, KEGG or MetaCyc, so a group may be only a fragment of its pathway.
Identifiers like bcl:ABC2872 are KEGG genes, often of other species, which seem to stand in for this genome's matching genes.

reaction | equation | compartment | EC | gene rule | PMID
2-Hydroxybutyrate:NAD+ oxidoreductase | 2-Hydroxybutyrate + NAD <-> 2-Oxobutyrate + NADH + H+ | cytosol | 1.1.1.27 | bcl:ABC2872 | -
ATP:propanoate adenyltransferase | Propionate + ATP -> Propionyladenylate + PPi | cytosol | 6.2.1.1, 6.2.1.17 | bcl:ABC3255 or msv:Mesil_1587 or mhd:Marky_1817 or bcl:ABC2760 | -
Propionyladenylate:Coa Propionyltransferase | CoA + Propionyladenylate <-> AMP + H+ + Propionyl-CoA | cytosol | 6.2.1.1, 6.2.1.17 | bcl:ABC3255 or msv:Mesil_1587 or mhd:Marky_1817 or bcl:ABC2760 | -
PTAALT-RXN | Phosphate + Propionyl-CoA <-> Propionyl phosphate + CoA | cytosol | 2.3.1.-, 2.3.1.222, 2.3.1.8 | bcl:ABC3910 | -
ATP:propanoate phosphotransferase | ATP + Propionate <-> ADP + Propionyl phosphate | cytosol | 2.7.2.1, 2.7.2.15 | bcl:ABC2740 or achr:C2U31_11105 | -
(2S,3R)-3-Hydroxybutane-1,2,3-tricarboxylate pyruvate-lyase | Methylisocitrate <-> Pyruvate + Succinate | cytosol | 4.1.3.30 | bcl:ABC1807 | -
2-Hydroxybutane-1,2,3-tricarboxylate hydro-lyase | 2-Methylcitrate <-> cis-2-Methylaconitate + H2O | cytosol | 4.2.1.79 | bcl:ABC1806 | -
Glycerone-Phosphate Phosphate-Lyase (Methylglyoxal-Forming) | Glycerone-phosphate -> Phosphate + 2-Oxopropanal | cytosol | 4.2.3.3 | bcl:ABC1917 | -
Propane-1,3-diol:NAD+ 1-oxidoreductase | Propanal + NADH + H+ <-> Optal + NAD | cytosol | 1.1.1.1, 1.1.1.202 | bce:BC2176 | -